AGORA 1.03 Methylobacterium populi BJ001, a genome-scale metabolic model of Methylobacterium populi BJ001: subsystems with one or two reactions

Polycyclic aromatic hydrocarbon degradation
- 1-Hydroxy-2-naphthoate + 2 proton + Nicotinamide adenine dinucleotide - reduced + O2 <-> 1,2-Naphthalenediol + carbon dioxide + Water + Nicotinamide adenine dinucleotide in the cytosol. Salicylate hydroxylase (EC 1.14.13.1), encoded by g.1485.peg.1145.
- proton + Nicotinamide adenine dinucleotide - reduced + O2 + Salicylic acid, o-Hydroxybenzoic acid <-> Catechol + carbon dioxide + Water + Nicotinamide adenine dinucleotide in the cytosol. salicylate,NADH:oxygen oxidoreductase (1-hydroxylating, decarboxylating), encoded by g.1485.peg.1145.

Porphyrin and chlorophyll metabolism
- ATP + Reduced ferredoxin + Water + Protochlorophyllide -> ADP + Chlorophyllide + Oxidized ferredoxin + hydrogenphosphate in the cytosol. ATP-dependent ferredoxin:protochlorophyllide-a 7,8-oxidoreductase, encoded by g.1485.peg.4311 or g.1485.peg.4984 or g.1485.peg.4658.
- Chlorophyllide + Phytyl diphosphate -> Chlorophyll a + Diphosphate in the cytosol. chlorophyllide-a:phytyl-diphosphate phytyltransferase, encoded by g.1485.peg.4177.

Nucleotide sugar metabolism
- dTTP + D-Glucose 1-phosphate + proton -> dTDP-glucose(2-) + Diphosphate in the cytosol. Glucose-1-Phosphate Thymidylyltransferase (EC 2.7.7.24), encoded by g.1485.peg.1013 or g.1485.peg.3022.
- dTDP-glucose(2-) -> dTDP-4-dehydro-6-deoxy-alpha-D-glucose(2-) + Water in the cytosol. DTDPglucose 4, 6-Dehydratase (EC 4.2.1.46), encoded by g.1485.peg.3025 or g.1485.peg.1173.

tRNA Charging
- ATP + L-glutamate(1-) + tRNA (Glu) -> AMP + L-Glutamyl-tRNA(Glu) + Diphosphate in the cytosol. Glutamyl-tRNA synthetase (EC 6.1.1, 6.1.1.17, 6.1.1.24), encoded by g.1485.peg.4665.

Tetrahydrobiopterin metabolism
- GTP + Water -> 7,8-dihydroneopterin 3-triphosphate(4-) + Formate + proton in the cytosol. GTP Cyclohydrolase I (EC 3.5.4.16), encoded by 441620.7.peg.2276.
- 4a-hydroxytetrahydrobiopterin -> 6,7-dihydrobiopterin + Water in the cytosol. Tetrahydrobiopterin-4A-Carbinolamine Dehydratase, encoded by g.1485.peg.854.

Biosynthesis of siderophore group nonribosomal peptides
- Water + Isochorismate -> 2,3-Dihydro-2,3-dihydroxybenzoate + pyruvate in the cytosol. isochorismatase (EC 3.3.2.1), encoded by g.1485.peg.791 or g.1485.peg.301 or g.1485.peg.3340.
- Isochorismate -> pyruvate + Salicylic acid, o-Hydroxybenzoic acid in the cytosol. Isochorismate pyruvate-lyase (salicylate-forming), encoded by g.1485.peg.2353 or g.1485.peg.2178.

Squalene and cholesterol synthesis
- ATP + (R)-mevalonate -> (R)-5-phosphonatomevalonate(3-) + ADP + proton in the cytosol. Mevalonate Kinase (ATP) Cytosol, encoded by g.1485.peg.4104.

O-Glycan degradation
- GT1b + Water -> N-acetylneuraminate + GD1b in the cytosol. Sialidase, Cytosol (Neu2), encoded by g.1485.peg.1959.

Vitamin A metabolism
- Nicotinamide adenine dinucleotide + All-trans-Retinol <-> proton + Nicotinamide adenine dinucleotide - reduced + All-trans-Retinal in the cytosol. Retinol Dehydrogenase (All-Trans) (EC 1.1.1.1, 1.1.1.105), encoded by g.1485.peg.3049 or g.1485.peg.2991 or g.1485.peg.4995 or g.1485.peg.3169.

Selenoamino acid metabolism
- Water + Se-Adenosylselenohomocysteine -> Adenosine + Selenohomocysteine in the cytosol. Se-Adenosylselenohomocysteine Hydrolase (EC 3.3.1.1), encoded by g.1485.peg.3340 or g.1485.peg.301 or g.1485.peg.791.

CoA catabolism
- N-[(R)-pantothenoyl]-L-cysteinate + ATP <-> N-((R)-4-Phosphopantothenoyl)-L-cysteine + ADP + proton in the cytosol. ATP:Pantothenate 4-Phosphotransferase (EC 2.7.1.33), encoded by g.1485.peg.1788.

Bile acid synthesis
- Nicotinamide adenine dinucleotide + 5beta-cholestane-3alpha,7alpha,26-triol <-> proton + Nicotinamide adenine dinucleotide - reduced + 3alpha,7alpha-dihydroxy-5beta-cholestan-26-al in the cytosol. Alcohol Dehydrogenase Bile Acid Biosynthesis, encoded by g.1485.peg.3169 or g.1485.peg.4995 or g.1485.peg.2991 or g.1485.peg.3049.